Diaphorobacter-nitroreducens (paromita98/RECONSTRUCTION-OF-GENOME-SCALE-METABOLIC-MODEL): glutathione degradation (DUG pathway-yeast)
Organism: Diaphorobacter nitroreducens
13 reactions and 3 genes.

reaction | equation | compartment | EC | gene rule | PMID
rxn00350_c0: glutathione gamma-glutamylaminopeptidase | H2O + GSH -> L-Glutamate + Cys-Gly | cytosol | 3.4.19.13 | NZ_CP016278_1_2187533_2189035 or NZ_CP016278_1_3308004_3306427 | -
rxn08775_c0: L-alanyl-gamma-L-glutamate peptidase | H2O + L-alanine-L-glutamate <-> L-Glutamate + L-Alanine | cytosol | 3.4.13.18 | NZ_CP016278_1_1209080_1207593 | -
rxn00650_c0: L-cysteinylglycine dipeptidase | H2O + Cys-Gly -> Glycine + L-Cysteine | cytosol | 3.4.11.1, 3.4.1.1 | NZ_CP016278_1_1209080_1207593 | -
rxn00865_c0: Nalpha-(beta-alanyl)-L-histidine hydrolase | H2O + Carnosine <-> beta-Alanine + L-Histidine | cytosol | 3.4.13.18 | NZ_CP016278_1_1209080_1207593 | -
rxn01464_c0: alpha-Aminobutyryl histidine hydrolase | H2O + Homocarnosine <-> L-Histidine + GABA | cytosol | 3.4.13.18 | NZ_CP016278_1_1209080_1207593 | -
rxn12633_c0: aminopeptidase | H2O + ala-L-asp-L -> L-Alanine + L-Aspartate | cytosol | 3.4.13.18 | NZ_CP016278_1_1209080_1207593 | -
rxn12635_c0: aminopeptidase | H2O + Gly-Met -> L-Methionine + Glycine | cytosol | 3.4.13.18 | NZ_CP016278_1_1209080_1207593 | -
rxn12637_c0: aminopeptidase | H2O + gly-asp-L -> L-Aspartate + Glycine | cytosol | 3.4.13.18 | NZ_CP016278_1_1209080_1207593 | -
rxn12639_c0: aminopeptidase | H2O + Ala-Gln -> L-Glutamine + L-Alanine | cytosol | 3.4.13.18 | NZ_CP016278_1_1209080_1207593 | -
rxn12641_c0: aminopeptidase | H2O + L-alanylglycine -> L-Alanine + Glycine | cytosol | 3.4.13.18 | NZ_CP016278_1_1209080_1207593 | -
rxn12642_c0: aminopeptidase | H2O + Ala-His -> L-Alanine + L-Histidine | cytosol | 3.4.13.18 | NZ_CP016278_1_1209080_1207593 | -
rxn12643_c0: aminopeptidase | H2O + Ala-Leu -> L-Alanine + L-Leucine | cytosol | 3.4.13.18 | NZ_CP016278_1_1209080_1207593 | -
rxn12646_c0: aminopeptidase | H2O + Gly-Gln -> L-Glutamine + Glycine | cytosol | 3.4.13.18 | NZ_CP016278_1_1209080_1207593 | -